A KEGG organism pathway
Organism: Mannheimia haemolytica USDA-ARS-USMARC-184 (Prokaryotes > Bacteria > other Gammaproteobacteria > Mannheimia)
Genes are placed on KEGG's reference pathway by orthology. The organism may not use every step.

Reaction sequence 1 (genes listed for only part of it):
Step 1: GTP => Formamidopyrimidine nucleoside triphosphate. GTP + H2O <=> Formamidopyrimidine nucleoside triphosphate (R00428, EC 3.5.4.16). Catalysed by GTP cyclohydrolase IA: folE (B824_17700).
Step 2: Formamidopyrimidine nucleoside triphosphate => 2,5-Diaminopyrimidine nucleoside triphosphate. Formamidopyrimidine nucleoside triphosphate + H2O <=> 2,5-Diaminopyrimidine nucleoside triphosphate + Formate (R05046, EC 3.5.4.16). Catalysed by GTP cyclohydrolase IA: folE.
Step 3: 2,5-Diaminopyrimidine nucleoside triphosphate <=> 2,5-Diamino-6-(5'-triphosphoryl-3',4'-trihydroxy-2'-oxopentyl)-amino-4-oxopyrimidine (R05048, EC 3.5.4.16). Catalysed by GTP cyclohydrolase IA: folE.
Step 4: 2,5-Diamino-6-(5'-triphosphoryl-3',4'-trihydroxy-2'-oxopentyl)-amino-4-oxopyrimidine => 7,8-Dihydroneopterin 3'-triphosphate. 7,8-Dihydroneopterin 3'-triphosphate + H2O <=> 2,5-Diamino-6-(5'-triphosphoryl-3',4'-trihydroxy-2'-oxopentyl)-amino-4-oxopyrimidine (R04639, EC 3.5.4.16). Catalysed by GTP cyclohydrolase IA: folE.
Step 5: 7,8-Dihydroneopterin 3'-triphosphate => Dihydroneopterin phosphate. 7,8-Dihydroneopterin 3'-triphosphate + H2O <=> Dihydroneopterin phosphate + Diphosphate (R04638, EC 3.6.1.67). Catalysed by dihydroneopterin triphosphate diphosphatase: nudB (B824_20970).
Step 6: Dihydroneopterin phosphate => 7,8-Dihydroneopterin. Reaction R04621. No gene is listed for this step.
Step 7: 7,8-Dihydroneopterin => 6-(Hydroxymethyl)-7,8-dihydropterin. 7,8-Dihydroneopterin <=> Glycolaldehyde + 6-(Hydroxymethyl)-7,8-dihydropterin (R03504, EC 4.1.2.25). Catalysed by 7,8-dihydroneopterin aldolase/epimerase/oxygenase: folB (B824_17500).
Step 8: 6-(Hydroxymethyl)-7,8-dihydropterin => 6-Hydroxymethyl-7,8-dihydropterin diphosphate. ATP + 6-(Hydroxymethyl)-7,8-dihydropterin <=> AMP + 6-Hydroxymethyl-7,8-dihydropterin diphosphate (R03503, EC 2.7.6.3). Catalysed by 2-amino-4-hydroxy-6-hydroxymethyldihydropteridine diphosphokinase: folK (B824_19040).
Step 9: From the product of step 7: 6-(Hydroxymethyl)-7,8-dihydropterin => Dihydropteroate. 6-(Hydroxymethyl)-7,8-dihydropterin + 4-Aminobenzoate <=> Dihydropteroate + H2O (R03066, EC 2.5.1.15). Catalysed by dihydropteroate synthase: folP (B824_5460).
Step 10: From the product of step 8: 6-Hydroxymethyl-7,8-dihydropterin diphosphate => Dihydropteroate. 6-Hydroxymethyl-7,8-dihydropterin diphosphate + 4-Aminobenzoate <=> Diphosphate + Dihydropteroate (R03067, EC 2.5.1.15). Catalysed by dihydropteroate synthase: folP.
Step 11: Dihydropteroate => Dihydrofolate. ATP + Dihydropteroate + L-Glutamate <=> ADP + Orthophosphate + Dihydrofolate (R02237, EC 6.3.2.12, 6.3.2.17). Catalysed by dihydrofolate synthase / folylpolyglutamate synthase: folC (B824_12870).
Step 12: Dihydrofolate <=> Tetrahydrofolate. Tetrahydrofolate + NAD+ <=> Dihydrofolate + NADH + H+ (R00936, EC 1.5.1.3). Catalysed by dihydrofolate reductase: folA (B824_10190). Alternatively: Tetrahydrofolate + NADP+ <=> Dihydrofolate + NADPH + H+ (R00939, EC 1.5.1.3). Catalysed by dihydrofolate reductase: folA.

Reaction sequence 2:
Step 1: GTP => Formamidopyrimidine nucleoside triphosphate. Reaction R00428 (folE), as in step 1 of reaction sequence 1.
Step 2: Formamidopyrimidine nucleoside triphosphate => 2,5-Diaminopyrimidine nucleoside triphosphate. Reaction R05046 (folE), as in step 2 of reaction sequence 1.
Step 3: 2,5-Diaminopyrimidine nucleoside triphosphate => 2,5-Diamino-6-(5'-triphosphoryl-3',4'-trihydroxy-2'-oxopentyl)-amino-4-oxopyrimidine. Reaction R05048 (folE), as in step 3 of reaction sequence 1.
Step 4: 2,5-Diamino-6-(5'-triphosphoryl-3',4'-trihydroxy-2'-oxopentyl)-amino-4-oxopyrimidine => 7,8-Dihydroneopterin 3'-triphosphate. Reaction R04639 (folE), as in step 4 of reaction sequence 1.
Step 5: 7,8-Dihydroneopterin 3'-triphosphate => 6-Carboxy-5,6,7,8-tetrahydropterin. 7,8-Dihydroneopterin 3'-triphosphate + H2O <=> 6-Carboxy-5,6,7,8-tetrahydropterin + Acetaldehyde + Triphosphate (R09959, EC 4.1.2.50). Catalysed by 6-pyruvoyltetrahydropterin/6-carboxytetrahydropterin synthase: queD (B824_18320).
Step 6: 6-Carboxy-5,6,7,8-tetrahydropterin => 7-Carboxy-7-carbaguanine. 6-Carboxy-5,6,7,8-tetrahydropterin <=> 7-Carboxy-7-carbaguanine + Ammonia (R10002, EC 4.3.99.3). Catalysed by 7-carboxy-7-deazaguanine synthase: B824_18310.
Step 7: 7-Carboxy-7-carbaguanine => 7-Cyano-7-carbaguanine. 2 ATP + Ammonia + 7-Carboxy-7-carbaguanine <=> 2 AMP + 2 Diphosphate + 7-Cyano-7-carbaguanine (R09978, EC 6.3.4.20). Catalysed by 7-cyano-7-deazaguanine synthase: queC (B824_18330).
Step 8: 7-Cyano-7-carbaguanine => 7-Aminomethyl-7-carbaguanine. 7-Aminomethyl-7-carbaguanine + 2 NADP+ <=> 7-Cyano-7-carbaguanine + 2 NADPH + 2 H+ (R07605, EC 1.7.1.13). Catalysed by 7-cyano-7-deazaguanine reductase: queF (B824_9870).

Reaction sequence 3:
Step 1: GTP => (8S)-3',8-Cyclo-7,8-dihydroguanosine 5'-triphosphate. GTP + S-Adenosyl-L-methionine + Reduced acceptor <=> (8S)-3',8-Cyclo-7,8-dihydroguanosine 5'-triphosphate + 5'-Deoxyadenosine + L-Methionine + Acceptor (R09394, EC 4.1.99.22). Catalysed by GTP 3',8-cyclase: moaA (B824_12950).
Step 2: (8S)-3',8-Cyclo-7,8-dihydroguanosine 5'-triphosphate => Precursor Z. (8S)-3',8-Cyclo-7,8-dihydroguanosine 5'-triphosphate + H2O <=> Precursor Z + Diphosphate (R11372, EC 4.6.1.17). Catalysed by cyclic pyranopterin monophosphate synthase: moaC (B824_12930).
Step 3: Precursor Z => Molybdopterin. Precursor Z + 2 Thiocarboxy-[sulfur-carrier protein] <=> Molybdopterin + 2 Sulfur-carrier protein (R09395, EC 2.8.1.12). Catalysed by molybdopterin synthase catalytic subunit: moaE (B824_12910).
Step 4: Molybdopterin => Adenylated molybdopterin. ATP + Molybdopterin <=> Diphosphate + Adenylated molybdopterin (R09726, EC 2.7.7.75). Catalysed by molybdopterin adenylyltransferase: mog (B824_24650).
Step 5: Adenylated molybdopterin => Molybdoenzyme molybdenum cofactor. Adenylated molybdopterin + Molybdate <=> Molybdoenzyme molybdenum cofactor + AMP + H2O (R09735, EC 2.10.1.1). Catalysed by molybdopterin molybdotransferase: B824_16850.

Further reactions:
- GTP => 2,5-Diamino-6-(5-phospho-D-ribosylamino)pyrimidin-4(3H)-one. GTP + 4 H2O <=> Formate + 2,5-Diamino-6-(5-phospho-D-ribosylamino)pyrimidin-4(3H)-one + 2 Orthophosphate (R00425, EC 3.5.4.25). Catalysed by 3,4-dihydroxy 2-butanone 4-phosphate synthase / GTP cyclohydrolase II: B824_8790.
- 7,8-Dihydroneopterin 3'-triphosphate => 6-Pyruvoyltetrahydropterin. 7,8-Dihydroneopterin 3'-triphosphate <=> 6-Pyruvoyltetrahydropterin + Triphosphate (R04286, EC 4.2.3.12). Catalysed by 6-pyruvoyltetrahydropterin/6-carboxytetrahydropterin synthase: queD.
- 7,8-Dihydroneopterin => 7,8-Dihydroxanthopterin. 7,8-Dihydroneopterin + Oxygen <=> 7,8-Dihydroxanthopterin + Formate + Glycolaldehyde (R11037, EC 1.13.11.81). Catalysed by 7,8-dihydroneopterin aldolase/epimerase/oxygenase: folB.
- 7,8-Dihydroneopterin <=> 7,8-Dihydromonapterin (R11073, EC 5.1.99.8). Catalysed by 7,8-dihydroneopterin aldolase/epimerase/oxygenase: folB.
- Dihydrofolate <=> Folate. Dihydrofolate + NAD+ <=> Folate + NADH + H+ (R02235, EC 1.5.1.3). Catalysed by dihydrofolate reductase: folA.
- Folate => Tetrahydrofolate. Tetrahydrofolate + 2 NAD+ <=> Folate + 2 NADH + 2 H+ (R00937, EC 1.5.1.3). Catalysed by dihydrofolate reductase: folA.
- Tetrahydrofolate <=> THF-L-glutamate. ATP + Tetrahydrofolate + L-Glutamate <=> ADP + Orthophosphate + THF-L-glutamate (R00942, EC 6.3.2.17). Catalysed by dihydrofolate synthase / folylpolyglutamate synthase: folC.
- Folate => Tetrahydrofolate. Tetrahydrofolate + 2 NADP+ <=> Folate + 2 NADPH + 2 H+ (R00940, EC 1.5.1.3). Catalysed by dihydrofolate reductase: folA.
- Dihydrofolate <=> Folate. Dihydrofolate + NADP+ <=> Folate + NADPH + H+ (R02236, EC 1.5.1.3). Catalysed by dihydrofolate reductase: folA.
- 7,8-Dihydrobiopterin => Tetrahydrobiopterin. Tetrahydrobiopterin + NADP+ <=> 7,8-Dihydrobiopterin + NADPH + H+ (R11765, EC 1.5.1.3). Catalysed by dihydrofolate reductase: folA.
- Molybdoenzyme molybdenum cofactor => Guanylyl molybdenum cofactor. Molybdoenzyme molybdenum cofactor + GTP <=> Guanylyl molybdenum cofactor + Diphosphate (R11581, EC 2.7.7.77). Catalysed by molybdopterin-guanine dinucleotide biosynthesis protein: mobA (B824_13100), mobA (B824_22720).
- Chorismate => 4-Amino-4-deoxychorismate. Chorismate + L-Glutamine <=> 4-Amino-4-deoxychorismate + L-Glutamate (R01716, EC 2.6.1.85). Catalysed by para-aminobenzoate synthetase component II: B824_20050; para-aminobenzoate synthetase component I: B824_20070.
- 4-Amino-4-deoxychorismate => 4-Aminobenzoate. 4-Amino-4-deoxychorismate <=> 4-Aminobenzoate + Pyruvate (R05553, EC 4.1.3.38). Catalysed by 4-amino-4-deoxychorismate lyase: B824_20080.
- THF-polyglutamate <=> THF-polyglutamate. ATP + THF-polyglutamate(n) + L-Glutamate <=> ADP + Orthophosphate + THF-polyglutamate(n+1) (R04241, EC 6.3.2.17). Catalysed by dihydrofolate synthase / folylpolyglutamate synthase: folC.

Name of this pathway: Folate biosynthesis - Mannheimia haemolytica USDA-ARS-USMARC-184
KEGG pathway mhat00790
Class: Metabolism > Metabolism of cofactors and vitamins

Modules complete in this genome:
- Tetrahydrofolate biosynthesis, GTP => THF (M00126)
- Molybdenum cofactor biosynthesis, GTP => molybdenum cofactor (M00880)
- PreQ1 biosynthesis, GTP => 7-Aminomethyl-7-deazaguanine (M00988)
